allOutput (diCenzo-GC/S_meliloti_pSymA_swapping): Cysteine and methionine metabolism
Organism: an organism or community that the file does not name
17 reactions and 18 genes.
The model file names no subsystems; reactions are grouped by the subsystem or pathway that their identifiers have in BiGG, VMH, KEGG or MetaCyc, so a group may be only a fragment of its pathway.

- H2O + S-Adenosyl-homocysteine <=> Adenosine + Homocysteine in the cytosol. S-Adenosyl-L-homocysteine hydrolase (EC 3.3.1.1), encoded by Annotation_Ak83.CDS.14180.
- Homocysteine + 5-Methyltetrahydrofolate <=> Tetrahydrofolate + L-Methionine in the cytosol. 5-Methyltetrahydrofolate:L-homocysteine S-methyltransferase (EC 2.1.1.13), encoded by Annotation_Ak83.CDS.13842.
- H2O + ATP + L-Methionine => PPi + Phosphate + S-Adenosyl-L-methionine in the cytosol. ATP:L-methione S-adenosyltransferase (EC 2.5.1.6), encoded by Annotation_Ak83.CDS.10865.
- H2O + trdox + L-Methionine <=> trdrd + L-Methionine S-oxide in the cytosol. L-methionine:oxidized-thioredoxin S-oxidoreductase (EC 1.8.4.13, 1.8.4.14), encoded by (Annotation_Ak83.CDS.14348 or Annotation_Ak83.CDS.8841) or (Annotation_Ak83.CDS.8343).
- trdrd + O-Acetyl-L-homoserine + H2S2O3 => Acetate + Sulfite + trdox + Homocysteine in the cytosol. O-Acetyl-L-homoserine acetate-lyase (adding methanethiol), encoded by Annotation_Ak83.CDS.10985 or Annotation_Ak83.CDS.11863.
- L-Cysteine + O-Acetyl-L-homoserine <=> Acetate + Cystathionine in the cytosol. O-Acetyl-L-homoserine succinate-lyase (adding cysteine) (EC 2.5.1.48), encoded by Annotation_Ak83.CDS.14218 or Annotation_Ak83.CDS.13364 or Annotation_Ak83.CDS.13067.
- H2O + S-Adenosyl-homocysteine <=> Adenine + S-Ribosylhomocysteine in the cytosol. S-Adenosyl-L-homocysteine homocysteinylribohydrolase (EC 3.2.2.9), encoded by Annotation_Ak83.CDS.14453 and Annotation_Ak83.CDS.14453.
- H2O + 5-Methylthioadenosine <=> Adenine + 5-Methylthio-D-ribose in the cytosol. Methylthioadenosine methylthioribohydrolase (EC 3.2.2.16, 3.2.2.9), encoded by Annotation_Ak83.CDS.14453 and Annotation_Ak83.CDS.14453.
- ATP + 5-Methylthio-D-ribose <=> ADP + methylthioribose-1-phosphate in the cytosol. ATP:S5-methyl-5-thio-D-ribose 1-phosphotransferase (EC 2.7.1.100), encoded by Annotation_Ak83.CDS.9686.
- methylthioribose-1-phosphate <=> methylthioribulose-1-phosphate in the cytosol. 5-Methylthio-5-deoxy-D-ribose-1-phosphate ketol-isomerase (EC 5.3.1.23), encoded by Annotation_Ak83.CDS.9685.
- Acetyl-CoA + L-Serine => CoA + O-Acetyl-L-serine in the cytosol. serine O-acetyltransferase (EC 2.3.1.30), encoded by Annotation_Ak83.CDS.12104.
- O-Acetyl-L-serine + H2S => H+ + Acetate + L-Cysteine in the cytosol. O3-Acetyl-L-serine acetate-lyase (adding hydrogen sulfide) (EC 2.5.1.47, 2.5.1.65), encoded by Annotation_Ak83.CDS.14479.
- H2O + L-Cysteine => Pyruvate + NH3 + H2S in the cytosol. L-Cysteine L-homocysteine-lyase (deaminating) (EC 4.1.99.1, 4.4.1.1, 4.4.1.28), encoded by Annotation_Ak83.CDS.12100.
- H2S + O-Acetyl-L-homoserine => H+ + Acetate + Homocysteine in the cytosol. O-Acetyl-L-homoserine acetate-lyase (adding methanethiol) (EC 2.5.1.49, 4.2.99.10), encoded by Annotation_Ak83.CDS.10985 or Annotation_Ak83.CDS.11863.
- H2S + O-Succinyl-L-homoserine => H+ + Succinate + Homocysteine in the cytosol. O-Succinyl-L-homoserine succinate-lyase (adding cysteine) (EC 2.5.1.-, 2.5.1.48), encoded by Annotation_Ak83.CDS.10985 or Annotation_Ak83.CDS.11863.
- Succinyl-CoA + L-Homoserine => CoA + O-Succinyl-L-homoserine in the cytosol. Succinyl-CoA:L-homoserine O-succinyltransferase (EC 2.3.1.46), encoded by Annotation_Ak83.CDS.13985.
- H2O + O-Succinyl-L-homoserine => H+ + NH3 + Succinate + 2-Oxobutyrate in the cytosol. O-Succinyl-L-homoserine succinate-lyase (adding cysteine) (EC 2.5.1.48, 4.3.1.-), encoded by Annotation_Ak83.CDS.14218 or Annotation_Ak83.CDS.13364 or Annotation_Ak83.CDS.13067.